MetaCyc:guanosine deoxyribonucleotides de novo biosynthesis I in an organism or community that the file does not name
Subsystem of Model Exported from COBRA Toolbox (emilpaulitz/PCM), a genome-scale metabolic model of an organism or community that the file does not name. It holds 3 reactions and 3 genes.

- Adenosine 5-triphosphate + H+, proton + dGDP + 0.00342846 prot_O49203 → Adenosine 5-diphosphate + dGTP in the chloroplast. ATP:dGDP phosphotransferase (EC 2.7.4.6), encoded by At4g11010.
- Adenosine 5-triphosphate + H+, proton + dGDP + 0.00343365 prot_Q8LAH8 → Adenosine 5-diphosphate + dGTP in the chloroplast. ATP:dGDP phosphotransferase (EC 2.7.4.6), encoded by At4g23900.
- Adenosine 5-triphosphate + H+, proton + dGDP + 0.00340394 prot_O64903 → Adenosine 5-diphosphate + dGTP in the chloroplast. ATP:dGDP phosphotransferase (EC 2.7.4.6), encoded by At5g63310.